KBase model GCF_000226295.1: Reactions with no subsystem (part 2 of 2)
Organism: Chloracidobacterium thermophilum B
218 reactions and 167 genes.

reaction | equation | compartment | EC | gene rule | PMID
4-methyl-3-hydroxy-hexanoyl-ACP hydro-lyase | 4-methyl-3-hydroxy-hexanoyl-ACP => H2O + 4-methyl-trans-hex-2-enoyl-ACP | cytosol | 4.2.1.0 | - | -
4-methyl-trans-hex-2-enoyl-ACP:NAD+ oxidoreductase (A-specific) | NADH + H+ + 4-methyl-trans-hex-2-enoyl-ACP => NAD + 4-methyl-hexanoyl-ACP | cytosol | 1.3.1.0 | CABTHER_RS03855 | -
4-methyl-hexanoyl-ACP:malonyl-[acyl-carrier-protein] C-acyltransferase (decarboxylating) | Malonyl-acyl-carrierprotein- + 4-methyl-hexanoyl-ACP => CO2 + ACP + 6-methyl-3-oxo-octanoyl-ACP | cytosol | 2.3.1.0 | CABTHER_RS08975 and CABTHER_RS07700 and CABTHER_RS12405 and CABTHER_RS08025 | -
6-methyl-3-oxo-octanoyl-ACP:NADP+ oxidoreductase | NADPH + H+ + 6-methyl-3-oxo-octanoyl-ACP <=> NADP + 6-methyl-3-hydroxy-octanoyl-ACP | cytosol | 1.1.1.0 | CABTHER_RS12890 and CABTHER_RS02275 and CABTHER_RS06035 and CABTHER_RS14465 and CABTHER_RS02735 and CABTHER_RS08240 and CABTHER_RS03965 | -
6-methyl-3-hydroxy-octanoyl-ACP hydro-lyase | 6-methyl-3-hydroxy-octanoyl-ACP => H2O + 6-methyl-trans-oct-2-enoyl-ACP | cytosol | 4.2.1.0 | - | -
6-methyl-trans-oct-2-enoyl-ACP:NAD+ oxidoreductase (A-specific) | NADH + H+ + 6-methyl-trans-oct-2-enoyl-ACP => NAD + 6-methyl-octanoyl-ACP | cytosol | 1.3.1.0 | CABTHER_RS03855 | -
6-methyl-octanoyl-ACP:malonyl-[acyl-carrier-protein] C-acyltransferase (decarboxylating) | Malonyl-acyl-carrierprotein- + 6-methyl-octanoyl-ACP => CO2 + ACP + 8-methyl-3-oxo-decanoyl-ACP | cytosol | 2.3.1.0 | CABTHER_RS08975 and CABTHER_RS07700 and CABTHER_RS12405 and CABTHER_RS08025 | -
8-methyl-3-oxo-decanoyl-ACP:NADP+ oxidoreductase | NADPH + H+ + 8-methyl-3-oxo-decanoyl-ACP <=> NADP + 8-methyl-3-hydroxy-decanoyl-ACP | cytosol | 1.1.1.0 | CABTHER_RS12890 and CABTHER_RS02275 and CABTHER_RS06035 and CABTHER_RS14465 and CABTHER_RS02735 and CABTHER_RS08240 and CABTHER_RS03965 | -
8-methyl-3-hydroxy-decanoyl-ACP hydro-lyase | 8-methyl-3-hydroxy-decanoyl-ACP => H2O + 8-methyl-trans-dec-2-enoyl-ACP | cytosol | 4.2.1.0 | - | -
8-methyl-trans-dec-2-enoyl-ACP:NAD+ oxidoreductase (A-specific) | NADH + H+ + 8-methyl-trans-dec-2-enoyl-ACP => NAD + 8-methyl-decanoyl-ACP | cytosol | 1.3.1.0 | CABTHER_RS03855 | -
8-methyl-decanoyl-ACP:malonyl-[acyl-carrier-protein] C-acyltransferase (decarboxylating) | Malonyl-acyl-carrierprotein- + 8-methyl-decanoyl-ACP => CO2 + ACP + 10-methyl-3-oxo-dodecanoyl-ACP | cytosol | 2.3.1.0 | CABTHER_RS12405 and CABTHER_RS08025 and CABTHER_RS08975 and CABTHER_RS07700 | -
10-methyl-3-oxo-dodecanoyl-ACP:NADP+ oxidoreductase | NADPH + H+ + 10-methyl-3-oxo-dodecanoyl-ACP <=> NADP + 10-methyl-3-hydroxy-dodecanoyl-ACP | cytosol | 1.1.1.0 | CABTHER_RS12890 and CABTHER_RS02275 and CABTHER_RS06035 and CABTHER_RS14465 and CABTHER_RS02735 and CABTHER_RS08240 and CABTHER_RS03965 | -
10-methyl-3-hydroxy-dodecanoyl-ACP hydro-lyase | 10-methyl-3-hydroxy-dodecanoyl-ACP => H2O + 10-methyl-trans-dodec-2-enoyl-ACP | cytosol | 4.2.1.0 | - | -
10-methyl-trans-dodec-2-enoyl-ACP:NAD+ oxidoreductase (A-specific) | NADH + H+ + 10-methyl-trans-dodec-2-enoyl-ACP => NAD + 10-methyl-dodecanoyl-ACP | cytosol | 1.3.1.0 | CABTHER_RS03855 | -
10-methyl-dodecanoyl-ACP:malonyl-[acyl-carrier-protein] C-acyltransferase (decarboxylating) | Malonyl-acyl-carrierprotein- + 10-methyl-dodecanoyl-ACP => CO2 + ACP + 12-methyl-3-oxo-tetra-decanoyl-ACP | cytosol | 2.3.1.0 | CABTHER_RS12405 and CABTHER_RS08025 and CABTHER_RS08975 and CABTHER_RS07700 | -
12-methyl-3-oxo-tetra-decanoyl-ACP:NADP+ oxidoreductase | NADPH + H+ + 12-methyl-3-oxo-tetra-decanoyl-ACP <=> NADP + 12-methyl-3-hydroxy-tetra-decanoyl-ACP | cytosol | 1.1.1.0 | CABTHER_RS12890 and CABTHER_RS02275 and CABTHER_RS06035 and CABTHER_RS14465 and CABTHER_RS02735 and CABTHER_RS08240 and CABTHER_RS03965 | -
12-methyl-3-hydroxy-tetra-decanoyl-ACP hydro-lyase | 12-methyl-3-hydroxy-tetra-decanoyl-ACP => H2O + 12-methyl-trans-tetra-dec-2-enoyl-ACP | cytosol | 4.2.1.0 | - | -
12-methyl-trans-tetra-dec-2-enoyl-ACP:NAD+ oxidoreductase (A-specific) | NADH + H+ + 12-methyl-trans-tetra-dec-2-enoyl-ACP => NAD + 12-methyl-tetra-decanoyl-ACP | cytosol | 1.3.1.0 | CABTHER_RS03855 | -
12-methyl-tetra-decanoyl-ACP:malonyl-[acyl-carrier-protein] C-acyltransferase (decarboxylating) | Malonyl-acyl-carrierprotein- + 12-methyl-tetra-decanoyl-ACP => CO2 + ACP + 14-methyl-3-oxo-hexa-decanoyl-ACP | cytosol | 2.3.1.0 | CABTHER_RS08975 and CABTHER_RS07700 and CABTHER_RS12405 and CABTHER_RS08025 | -
14-methyl-3-oxo-hexa-decanoyl-ACP:NADP+ oxidoreductase | NADPH + H+ + 14-methyl-3-oxo-hexa-decanoyl-ACP <=> NADP + 14-methyl-3-hydroxy-hexa-decanoyl-ACP | cytosol | 1.1.1.0 | CABTHER_RS12890 and CABTHER_RS02275 and CABTHER_RS06035 and CABTHER_RS14465 and CABTHER_RS02735 and CABTHER_RS08240 and CABTHER_RS03965 | -
14-methyl-3-hydroxy-hexa-decanoyl-ACP hydro-lyase | 14-methyl-3-hydroxy-hexa-decanoyl-ACP => H2O + 14-methyl-trans-hexa-dec-2-enoyl-ACP | cytosol | 4.2.1.0 | - | -
14-methyl-trans-hexa-dec-2-enoyl-ACP:NAD+ oxidoreductase (A-specific) | NADH + H+ + 14-methyl-trans-hexa-dec-2-enoyl-ACP => NAD + 14-methyl-hexa-decanoyl-ACP | cytosol | 1.3.1.0 | CABTHER_RS03855 | -
anteisoheptadecanoyl-lipoteichoic acid synthesis (n=24), linked, N-acetylglucosamine substituted | 24 UDP-N-acetylglucosamine + Anteisoheptadecanoyllipoteichoic acid (n=24), linked, unsubstituted <=> 24 UDP + Anteisoheptadecanoyllipoteichoic acid (n=24), linked, N-acetyl-D-glucosamine | cytosol | 2.7.8.- | CABTHER_RS14500 | -
citrate hydroxymutase | Citrate <=> Isocitrate | cytosol | 4.2.1.3 | CABTHER_RS14095 | -
DNA replication | => DNA replication | cytosol | - | CABTHER_RS11730 and CABTHER_RS15430 and CABTHER_RS03305 and CABTHER_RS12480 and CABTHER_RS10505 and CABTHER_RS10590 and CABTHER_RS08400 and CABTHER_RS06830 and CABTHER_RS00985 and CABTHER_RS11415 and CABTHER_RS08040 and CABTHER_RS11735 and CABTHER_RS10600 and CABTHER_RS06200 and CABTHER_RS04620 and CABTHER_RS00455 and CABTHER_RS02385 and CABTHER_RS00005 and CABTHER_RS04975 | -
rxn12008 | Isopentenyldiphosphate + all-trans-Heptaprenyl diphosphate => PPi + H+ + Farnesylfarnesylgeraniol | cytosol | 2.5.1.- | CABTHER_RS00820 | -
aminopeptidase | H2O + gly-asp-L <=> Glycine + L-Aspartate | cytosol | 3.4.13.18 | CABTHER_RS15735 or (CABTHER_RS07775 and CABTHER_RS09725) or CABTHER_RS13260 or CABTHER_RS13260 | -
Gly-Phe aminopeptidase | H2O + Gly-Phe <=> Glycine + L-Phenylalanine | cytosol | 3.4.11.2 | CABTHER_RS15735 or (CABTHER_RS07775 and CABTHER_RS09725) or CABTHER_RS13260 or CABTHER_RS13260 | -
aminopeptidase | H2O + L-alanylglycine <=> Glycine + L-Alanine | cytosol | 3.4.13.18 | CABTHER_RS15735 or (CABTHER_RS07775 and CABTHER_RS09725) or CABTHER_RS13260 or CABTHER_RS13260 | -
Gly-Try aminopeptidase | H2O + Gly-Tyr <=> Glycine + L-Tyrosine | cytosol | 3.4.11.2 | CABTHER_RS15735 or (CABTHER_RS09725 and CABTHER_RS07775) or CABTHER_RS13260 or CABTHER_RS13260 | -
aminopeptidase | H2O + Gly-Gln <=> Glycine + L-Glutamine | cytosol | 3.4.13.18 | CABTHER_RS15735 or (CABTHER_RS07775 and CABTHER_RS09725) or CABTHER_RS13260 or CABTHER_RS13260 | -
Gly-Cys aminopeptidase | H2O + Gly-Cys <=> Glycine + L-Cysteine | cytosol | 3.4.11.2 | CABTHER_RS15735 or (CABTHER_RS09725 and CABTHER_RS07775) or CABTHER_RS13260 or CABTHER_RS13260 | -
methionyl aminopeptidase | H2O + gly-glu-L <=> L-Glutamate + Glycine | cytosol | - | CABTHER_RS15735 or (CABTHER_RS07775 and CABTHER_RS09725) or CABTHER_RS13260 or CABTHER_RS13260 | -
10-Formyltetrahydrofolate:L-glutamate ligase (ADP-forming) | ATP + L-Glutamate + 10-Formyltetrahydrofolate => ADP + Phosphate + H+ + 10-Formyl-THF-L-glutamate | cytosol | 6.3.2.12, 6.3.2.17 | CABTHER_RS02600 | -
methionyl aminopeptidase | H2O + ala-L-glu-L <=> L-Glutamate + L-Alanine | cytosol | - | CABTHER_RS15735 or (CABTHER_RS09725 and CABTHER_RS07775) or CABTHER_RS13260 or CABTHER_RS13260 | -
4-Hydroxy-L-glutamate:2-oxoglutarate aminotransferase | 2-Oxoglutarate + 4-Hydroxy-L-glutamate <=> L-Glutamate + 4-Hydroxy-2-oxoglutarate | cytosol | 2.6.1.23 | CABTHER_RS04920 and CABTHER_RS10605 and CABTHER_RS10475 and CABTHER_RS09795 | -
gamma-glutamyltranspeptidase family protein | L-Glutamate + H+ + L-3-Cyanoalanine => H2O + CO2 + gamma-Glutamyl-3-aminopropiononitrile | cytosol | 2.3.2.2 | CABTHER_RS13925 and CABTHER_RS13915 | -
methionyl aminopeptidase | H2O + ala-L-Thr-L <=> L-Alanine + L-Threonine | cytosol | - | CABTHER_RS15735 or (CABTHER_RS07775 and CABTHER_RS09725) or CABTHER_RS13260 or CABTHER_RS13260 | -
aminopeptidase | H2O + Ala-Gln <=> L-Alanine + L-Glutamine | cytosol | 3.4.13.18 | CABTHER_RS15735 or (CABTHER_RS07775 and CABTHER_RS09725) or CABTHER_RS13260 or CABTHER_RS13260 | -
aminopeptidase | H2O + ala-L-asp-L <=> L-Alanine + L-Aspartate | cytosol | 3.4.13.18 | CABTHER_RS15735 or (CABTHER_RS09725 and CABTHER_RS07775) or CABTHER_RS13260 or CABTHER_RS13260 | -
aminopeptidase | H2O + Ala-His <=> L-Alanine + L-Histidine | cytosol | 3.4.13.18 | CABTHER_RS15735 or (CABTHER_RS09725 and CABTHER_RS07775) or CABTHER_RS13260 or CABTHER_RS13260 | -
methionyl aminopeptidase | H2O + H+ + met-L-ala-L <=> L-Alanine + L-Methionine | cytosol | - | CABTHER_RS15735 or (CABTHER_RS07775 and CABTHER_RS09725) or CABTHER_RS13260 or CABTHER_RS13260 | -
aminopeptidase | H2O + Gly-Met <=> Glycine + L-Methionine | cytosol | 3.4.13.18 | CABTHER_RS15735 or (CABTHER_RS07775 and CABTHER_RS09725) or CABTHER_RS13260 or CABTHER_RS13260 | -
Gly-Leu aminopeptidase | H2O + Gly-Leu <=> Glycine + L-Leucine | cytosol | 3.4.11.2 | CABTHER_RS15735 or (CABTHER_RS07775 and CABTHER_RS09725) or CABTHER_RS13260 or CABTHER_RS13260 | -
methionyl aminopeptidase | H2O + gly-asn-L <=> Glycine + L-Asparagine | cytosol | - | CABTHER_RS15735 or (CABTHER_RS09725 and CABTHER_RS07775) or CABTHER_RS13260 or CABTHER_RS13260 | -
L-phenylalanine,tetrahydrobiopterin:oxygen oxidoreductase(4-hydroxylating) | O2 + L-Phenylalanine + Tetrahydrobiopterin => L-Tyrosine + 4a-Hydroxytetrahydrobiopterin | cytosol | 1.14.16.1 | CABTHER_RS03795 | -
4a-hydroxytetrahydrobiopterin hydro-lyase | 4a-Hydroxytetrahydrobiopterin <=> H2O + Dihydrobiopterin | cytosol | 4.2.1.96 | CABTHER_RS01320 | -
NAD kinase (dTTP) | NAD + TTP <=> NADP + H+ + dTDP | cytosol | 2.7.1.23 | CABTHER_RS01695 | -
palmitoyl-lipoteichoic acid synthesis (n=24), linked, N-acetylglucosamine substituted | 24 UDP-N-acetylglucosamine + Palmitoyllipoteichoic acid (n=24), linked, unsubstituted <=> 24 UDP + Palmitoyllipoteichoic acid (n=24), linked, N-acetyl-D-glucosamine | cytosol | 2.7.8.- | CABTHER_RS14500 | -
methionyl aminopeptidase | H2O + gly-pro-L => Glycine + L-Proline | cytosol | - | CABTHER_RS15735 or (CABTHER_RS07775 and CABTHER_RS09725) or CABTHER_RS13260 or CABTHER_RS13260 | -
(S)-2-methylbutanoyl-CoA:oxygen 2,3-oxidoreductase | O2 + 2 2-Methylbutyryl-CoA <=> 2 H2O + 2 Tiglyl-CoA | cytosol | 1.3.99.2 | CABTHER_RS04105 and CABTHER_RS09555 and CABTHER_RS07270 | -
FACOAL150(anteiso) | ATP + CoA + fa4 => PPi + AMP + fa4coa | cytosol | 6.2.1.3 | CABTHER_RS01200 and CABTHER_RS07245 and CABTHER_RS12415 and CABTHER_RS02010 and CABTHER_RS12400 and CABTHER_RS00495 and CABTHER_RS14940 | -
anteisopentadecanoyl-lipoteichoic acid synthesis (n=24), linked, N-acetylglucosamine substituted | 24 UDP-N-acetylglucosamine + Anteisopentadecanoyllipoteichoic acid (n=24), linked, unsubstituted <=> 24 UDP + Anteisopentadecanoyllipoteichoic acid (n=24), linked, N-acetyl-D-glucosamine | cytosol | 2.7.8.- | CABTHER_RS14500 | -
NCAIR synthetase and NCAIR mutase | ATP + H2CO3 + AIR => ADP + Phosphate + H+ + 5'-Phosphoribosyl-4-carboxy-5-aminoimidazole | cytosol | - | CABTHER_RS14485 and CABTHER_RS11910 | -
14-methyl-trans-pentadec-2-enoyl-ACP:NAD+ oxidoreductase (A-specific) | NADH + H+ + 14-methyl-trans-pentadec-2-enoyl-ACP => NAD + 14-methyl-pentadecanoyl-ACP | cytosol | 1.3.1.0 | CABTHER_RS03855 | -
4-amino-5-hydroxymethyl-2-methylpyrimidine synthetase | H2O + AIR <=> 0.5 O2 + Phosphate + H+ + Glycolaldehyde + Toxopyrimidine | cytosol | - | CABTHER_RS02505 | -
Acetyl-CoA:carbon-dioxide ligase (ADP-forming) | Acetyl-CoA + Carboxybiotin-carboxyl-carrier protein => Malonyl-CoA + Holo-[carboxylase] | cytosol | 6.4.1.2 | CABTHER_RS02595 and CABTHER_RS00035 and CABTHER_RS01435 | -
10-methyl-trans-undec-2-enoyl-ACP:NAD+ oxidoreductase (A-specific) | NADH + H+ + 10-methyl-trans-undec-2-enoyl-ACP => NAD + 10-methyl-undecanoyl-ACP | cytosol | 1.3.1.0 | CABTHER_RS03855 | -
10-methyl-undecanoyl-ACP:malonyl-[acyl-carrier-protein] C-acyltransferase (decarboxylating) | Malonyl-acyl-carrierprotein- + 10-methyl-undecanoyl-ACP => CO2 + ACP + 12-methyl-3-oxo-tridecanoyl-ACP | cytosol | 2.3.1.0 | CABTHER_RS12405 and CABTHER_RS08025 and CABTHER_RS08975 and CABTHER_RS07700 | -
12-methyl-3-oxo-tridecanoyl-ACP:NADP+ oxidoreductase | NADPH + H+ + 12-methyl-3-oxo-tridecanoyl-ACP <=> NADP + 12-methyl-3-hydroxy-tridecanoyl-ACP | cytosol | 1.1.1.0 | CABTHER_RS12890 and CABTHER_RS02275 and CABTHER_RS06035 and CABTHER_RS14465 and CABTHER_RS02735 and CABTHER_RS08240 and CABTHER_RS03965 | -
6-methyl-trans-hept-2-enoyl-ACP:NAD+ oxidoreductase (A-specific) | NADH + H+ + 6-methyl-trans-hept-2-enoyl-ACP => NAD + 6-methyl-heptanoyl-ACP | cytosol | 1.3.1.0 | CABTHER_RS03855 | -
6-methyl-heptanoyl-ACP:malonyl-[acyl-carrier-protein] C-acyltransferase (decarboxylating) | Malonyl-acyl-carrierprotein- + 6-methyl-heptanoyl-ACP => CO2 + ACP + 8-methyl-3-oxo-nonanoyl-ACP | cytosol | 2.3.1.0 | CABTHER_RS12405 and CABTHER_RS08025 and CABTHER_RS08975 and CABTHER_RS07700 | -
8-methyl-3-oxo-nonanoyl-ACP:NADP+ oxidoreductase | NADPH + H+ + 8-methyl-3-oxo-nonanoyl-ACP <=> NADP + 8-methyl-3-hydroxy-nonanoyl-ACP | cytosol | 1.1.1.0 | CABTHER_RS12890 and CABTHER_RS02275 and CABTHER_RS06035 and CABTHER_RS14465 and CABTHER_RS02735 and CABTHER_RS08240 and CABTHER_RS03965 | -
guanylate kinase (GMP:dATP) | H+ + dATP + GMP <=> GDP + dADP | cytosol | - | CABTHER_RS02845 | -
RNA transcription | => RNA transcription | cytosol | - | CABTHER_RS05685 and CABTHER_RS07300 and CABTHER_RS01190 and CABTHER_RS05765 and CABTHER_RS09200 and CABTHER_RS11030 and CABTHER_RS12760 and CABTHER_RS15220 | -
Ferrocytochrome-c:oxygen oxidoreductase | O2 + 4 H+ + 4 Cytochrome c2+ <=> 2 H2O + 4 Cytochrome c3+ | cytosol | 1.7.2.1, 1.9.3.1 | CABTHER_RS12265 or CABTHER_RS12255 | -
aldehyde dehydrogenase (aminoacetaldehyde, NAD) | H2O + NAD + Aminoacetaldehyde => NADH + Glycine + 2 H+ | cytosol | - | CABTHER_RS12365 and CABTHER_RS11610 | -
aminopeptidase | H2O + Ala-Leu => L-Alanine + L-Leucine | cytosol | 3.4.13.18 | CABTHER_RS15735 or (CABTHER_RS07775 and CABTHER_RS09725) or CABTHER_RS13260 or CABTHER_RS13260 | -
FACOAL170(anteiso) | ATP + CoA + fa12 => PPi + AMP + fa12coa | cytosol | 6.2.1.3 | CABTHER_RS01200 and CABTHER_RS07245 and CABTHER_RS12415 and CABTHER_RS02010 and CABTHER_RS12400 and CABTHER_RS00495 and CABTHER_RS14940 | -
Protein biosynthesis | => Protein biosynthesis | cytosol | - | CABTHER_RS00050 and CABTHER_RS09420 and CABTHER_RS07500 and CABTHER_RS06790 and CABTHER_RS02780 and CABTHER_RS15715 and CABTHER_RS11485 and CABTHER_RS07310 and CABTHER_RS09215 and CABTHER_RS03540 and CABTHER_RS15610 and CABTHER_RS00075 and CABTHER_RS07800 and CABTHER_RS01180 and CABTHER_RS07350 and CABTHER_RS08485 and CABTHER_RS07605 and CABTHER_RS04375 and CABTHER_RS00765 and CABTHER_RS07320 and CABTHER_RS15740 and CABTHER_RS01675 and CABTHER_RS13185 and CABTHER_RS04275 and CABTHER_RS11480 and CABTHER_RS03410 and CABTHER_RS07460 and CABTHER_RS09675 and CABTHER_RS08060 and CABTHER_RS06875 and CABTHER_RS01930 and CABTHER_RS02190 and CABTHER_RS02195 and CABTHER_RS07325 and CABTHER_RS01185 and CABTHER_RS03875 and CABTHER_RS02570 and CABTHER_RS15720 and CABTHER_RS14425 and CABTHER_RS15710 and CABTHER_RS01925 and CABTHER_RS07355 and CABTHER_RS00710 and CABTHER_RS00585 and CABTHER_RS01465 and CABTHER_RS01935 and CABTHER_RS07335 and CABTHER_RS07330 and CABTHER_RS00355 and CABTHER_RS15725 and CABTHER_RS01175 and CABTHER_RS13375 and CABTHER_RS06855 and CABTHER_RS10360 and CABTHER_RS05260 and CABTHER_RS01460 and CABTHER_RS04080 and CABTHER_RS08055 and CABTHER_RS01475 | -
3-Oxooctodecanoyl-ACP:malonyl-[acyl-carrier-protein] C-acyltransferase (decarboxylating) | hexadecanoyl-acp + Malonyl-acyl-carrierprotein- => CO2 + ACP + 3-Oxooctodecanoyl-ACP | cytosol | 2.3.1.0 | CABTHER_RS12405 and CABTHER_RS08025 and CABTHER_RS08975 and CABTHER_RS07700 | -
3-Hydroxyoctodecanoyl-ACP:NADP+ oxidoreductase | NADPH + H+ + 3-Oxooctodecanoyl-ACP <=> NADP + 3-Hydroxyoctodecanoyl-ACP | cytosol | 1.1.1.0 | CABTHER_RS12890 and CABTHER_RS02275 and CABTHER_RS06035 and CABTHER_RS14465 and CABTHER_RS02735 and CABTHER_RS08240 and CABTHER_RS03965 | -
isopentadecanoyl-lipoteichoic acid synthesis (n=24), linked, N-acetylglucosamine substituted | 24 UDP-N-acetylglucosamine + Isopentadecanoyllipoteichoic acid (n=24), linked, unsubstituted <=> 24 UDP + Isopentadecanoyllipoteichoic acid (n=24), linked, N-acetyl-D-glucosamine | cytosol | 2.7.8.- | CABTHER_RS14500 | -
rxn04132 | H2O + 5-Hydroxyisourate => CO2 + H+ + (R)-Allantoin | cytosol | - | - | -
isoheptadecanoyl-lipoteichoic acid synthesis (n=24), linked, N-acetylglucosamine substituted | 24 UDP-N-acetylglucosamine + Isoheptadecanoyllipoteichoic acid (n=24), linked, unsubstituted <=> 24 UDP + Isoheptadecanoyllipoteichoic acid (n=24), linked, N-acetyl-D-glucosamine | cytosol | 2.7.8.- | CABTHER_RS14500 | -
FACOAL140(ISO) | ATP + CoA + fa1 => PPi + AMP + fa1coa | cytosol | 6.2.1.3 | CABTHER_RS01200 and CABTHER_RS07245 and CABTHER_RS12415 and CABTHER_RS02010 and CABTHER_RS12400 and CABTHER_RS00495 and CABTHER_RS14940 | -
beta-glucosidase (methyl-alpha-D-glucoside) | H2O + alpha-Methyl-D-glucoside <=> D-Glucose + Methanol | cytosol | 3.2.1.21 | CABTHER_RS01530 | -
beta-glucosidase | H2O + beta-Methylglucoside <=> D-Glucose + Methanol | cytosol | 3.2.1.21 | CABTHER_RS01530 | -
4-methyl-trans-pent-2-enoyl-ACP:NAD+ oxidoreductase (A-specific) | NADH + H+ + 4-methyl-trans-pent-2-enoyl-ACP => NAD + 4-methyl-pentanoyl-ACP | cytosol | 1.3.1.0 | CABTHER_RS03855 | -
4-methyl-pentanoyl-ACP:malonyl-[acyl-carrier-protein] C-acyltransferase (decarboxylating) | Malonyl-acyl-carrierprotein- + 4-methyl-pentanoyl-ACP => CO2 + ACP + 6-methyl-3-oxo-heptanoyl-ACP | cytosol | 2.3.1.0 | CABTHER_RS12405 and CABTHER_RS08025 and CABTHER_RS08975 and CABTHER_RS07700 | -
6-methyl-3-oxo-heptanoyl-ACP:NADP+ oxidoreductase | NADPH + H+ + 6-methyl-3-oxo-heptanoyl-ACP <=> NADP + 6-methyl-3-hydroxy-heptanoyl-ACP | cytosol | 1.1.1.0 | CABTHER_RS12890 and CABTHER_RS02275 and CABTHER_RS06035 and CABTHER_RS14465 and CABTHER_RS02735 and CABTHER_RS08240 and CABTHER_RS03965 | -
12-methyl-trans-tridec-2-enoyl-ACP:NAD+ oxidoreductase (A-specific) | NADH + H+ + 12-methyl-trans-tridec-2-enoyl-ACP => NAD + 12-methyl-tridecanoyl-ACP | cytosol | 1.3.1.0 | CABTHER_RS03855 | -
12-methyl-tridecanoyl-ACP:malonyl-[acyl-carrier-protein] C-acyltransferase (decarboxylating) | Malonyl-acyl-carrierprotein- + 12-methyl-tridecanoyl-ACP => CO2 + ACP + 14-methyl-3-oxo-pentadecanoyl-ACP | cytosol | 2.3.1.0 | CABTHER_RS08975 and CABTHER_RS07700 and CABTHER_RS12405 and CABTHER_RS08025 | -
14-methyl-3-oxo-pentadecanoyl-ACP:NADP+ oxidoreductase | NADPH + H+ + 14-methyl-3-oxo-pentadecanoyl-ACP <=> NADP + 14-methyl-3-hydroxy-pentadecanoyl-ACP | cytosol | 1.1.1.0 | CABTHER_RS12890 and CABTHER_RS02275 and CABTHER_RS06035 and CABTHER_RS14465 and CABTHER_RS02735 and CABTHER_RS08240 and CABTHER_RS03965 | -
Glycerone phosphate phosphohydrolase (alkaline optimum) | H2O + Glycerone-phosphate => Phosphate + Glycerone | cytosol | 3.1.3.1, 3.1.3.2 | CABTHER_RS05985 and CABTHER_RS02360 and CABTHER_RS07455 | -
glycerol-3-phosphate: acyl-coa acyltransferase (16:0) | H+ + Glycerol-3-phosphate + Palmitoyl-CoA => CoA + 1-hexadecanoyl-sn-glycerol 3-phosphate | cytosol | 2.3.1.15 | CABTHER_RS11440 | -
palmitoyl-1-acylglycerol-3-phosphate O-acyltransferase | Palmitoyl-CoA + 1-hexadecanoyl-sn-glycerol 3-phosphate => CoA + 1,2-dihexadecanoyl-sn-glycerol 3-phosphate | cytosol | 2.3.1.51 | CABTHER_RS05380 and CABTHER_RS11015 and CABTHER_RS15670 and CABTHER_RS06045 and CABTHER_RS04730 and CABTHER_RS00510 | -
FACOAL170(ISO) | ATP + CoA + fa11 => PPi + AMP + fa11coa | cytosol | 6.2.1.3 | CABTHER_RS01200 and CABTHER_RS07245 and CABTHER_RS12415 and CABTHER_RS02010 and CABTHER_RS12400 and CABTHER_RS00495 and CABTHER_RS14940 | -
D-glucose-6-phosphate aldose-ketose-isomerase | D-glucose-6-phosphate <=> D-fructose-6-phosphate | cytosol | 5.3.1.9 | CABTHER_RS06360 | -
diphosphate:D-fructose-6-phosphate 1-phosphotransferase | PPi + D-fructose-6-phosphate <=> Phosphate + H+ + D-fructose-1,6-bisphosphate | cytosol | 2.7.1.90 | CABTHER_RS11750 | -
stearoyl-lipoteichoic acid synthesis (n=24), linked, N-acetylglucosamine substituted | 24 UDP-N-acetylglucosamine + Stearoyllipoteichoic acid (n=24), linked, unsubstituted <=> 24 UDP + Stearoyllipoteichoic acid (n=24), linked, N-acetyl-D-glucosamine | cytosol | 2.7.8.- | CABTHER_RS14500 | -
FACOAL150(ISO) | ATP + CoA + fa3 => PPi + AMP + fa3coa | cytosol | 6.2.1.3 | CABTHER_RS01200 and CABTHER_RS07245 and CABTHER_RS12415 and CABTHER_RS02010 and CABTHER_RS12400 and CABTHER_RS00495 and CABTHER_RS14940 | -
Dihydrolipoamide:NAD+ oxidoreductase | NAD + Dihydrolipoamide <=> NADH + H+ + Lipoamide | cytosol | 1.8.1.4 | CABTHER_RS10935 | -
isohexadecanoyl-lipoteichoic acid synthesis (n=24), linked, N-acetylglucosamine substituted | 24 UDP-N-acetylglucosamine + Isohexadecanoyllipoteichoic acid (n=24), linked, unsubstituted <=> 24 UDP + Isohexadecanoyllipoteichoic acid (n=24), linked, N-acetyl-D-glucosamine | cytosol | 2.7.8.- | CABTHER_RS14500 | -
8-methyl-trans-non-2-enoyl-ACP:NAD+ oxidoreductase (A-specific) | NADH + H+ + 8-methyl-trans-non-2-enoyl-ACP => NAD + 8-methyl-nonanoyl-ACP | cytosol | 1.3.1.0 | CABTHER_RS03855 | -
8-methyl-nonanoyl-ACP:malonyl-[acyl-carrier-protein] C-acyltransferase (decarboxylating) | Malonyl-acyl-carrierprotein- + 8-methyl-nonanoyl-ACP => CO2 + ACP + 10-methyl-3-oxo-undecanoyl-ACP | cytosol | 2.3.1.0 | CABTHER_RS12405 and CABTHER_RS08025 and CABTHER_RS08975 and CABTHER_RS07700 | -
10-methyl-3-oxo-undecanoyl-ACP:NADP+ oxidoreductase | NADPH + H+ + 10-methyl-3-oxo-undecanoyl-ACP <=> NADP + 10-methyl-3-hydroxy-undecanoyl-ACP | cytosol | 1.1.1.0 | CABTHER_RS12890 and CABTHER_RS02275 and CABTHER_RS06035 and CABTHER_RS14465 and CABTHER_RS02735 and CABTHER_RS08240 and CABTHER_RS03965 | -
1,4-alpha-glucan-branching enzyme | Phosphate + Glycogen <=> Glucose-1-phosphate + glycogen(n-1) | cytosol | - | CABTHER_RS03890 | -
rxn04133 | H2O + 5-Hydroxyisourate => CO2 + H+ + Allantoin | cytosol | - | - | -
myristoyl-lipoteichoic acid synthesis (n=24), linked, N-acetylglucosamine substituted | 24 UDP-N-acetylglucosamine + Myristoyllipoteichoic acid (n=24), linked, unsubstituted <=> 24 UDP + Myristoyllipoteichoic acid (n=24), linked, N-acetyl-D-glucosamine | cytosol | 2.7.8.- | CABTHER_RS14500 | -
protein-dithiol:NADP+ oxidoreductase | NADP + Protein dithiol <=> NADPH + H+ + Protein disulfide | cytosol | 1.8.1.8 | CABTHER_RS14360 | -
trans-Octodec-2-enoyl-ACP:NAD+ oxidoreductase (A-specific) | NADH + H+ + trans-Octodec-2-enoyl-ACP => NAD + Octodecanoyl-ACP | cytosol | 1.3.1.0 | CABTHER_RS03855 | -
isotetradecanoyl-lipoteichoic acid synthesis (n=24), linked, N-acetylglucosamine substituted | 24 UDP-N-acetylglucosamine + Isotetradecanoyllipoteichoic acid (n=24), linked, unsubstituted <=> 24 UDP + Isotetradecanoyllipoteichoic acid (n=24), linked, N-acetyl-D-glucosamine | cytosol | 2.7.8.- | CABTHER_RS14500 | -
Adenosine 3',5'-bisphosphate 3'-phosphohydrolase | H2O + Adenosine 3-5-bisphosphate => Phosphate + AMP | cytosol | 3.1.3.7 | - | -
2-octaprenyl-6-methoxyphenol hydroxylase | O2 + 2-Octaprenyl-6-methoxyphenol => H2O + 2-Octaprenyl-6-methoxy-1,4-benzoquinone | cytosol | - | - | -
2-Methylpropanoyl-CoA CoA-carbonylmutase | Butyryl-CoA => Isobutyryl-CoA | cytosol | 5.4.99.13 | - | -
2-Methylpropanoyl-CoA:oxygen 2,3-oxidoreductase | O2 + 2 Isobutyryl-CoA => 2 H2O + 2 Methacrylyl-CoA | cytosol | 1.3.99.2 | CABTHER_RS09555 and CABTHER_RS04105 and CABTHER_RS07270 | -
menaquinone biosynthesis protein-related | 2-Oxoglutarate + H+ + Isochorismate => CO2 + Pyruvate + SHCHC | cytosol | 2.5.1.64, 4.1.1.71, 4.1.3.- | - | -
4-hydroxy-benzyl-alcohol dehydrogenase | NAD + 4-Hydroxy-benzylalcohol => NADH + H+ + p-Hydroxybenzaldehyde | cytosol | - | - | -
peptide-methionine:thioredoxin-disulfide S-oxidoreductase | H2O + trdox + Peptide-L-methionine <=> trdrd + Peptide-L-methionine (R)-S-oxide | cytosol | 1.8.4.12 | CABTHER_RS14565 | -
hydrogen peroxide reductase (thioredoxin) | H2O2 + trdrd => 2 H2O + trdox | cytosol | 1.11.1.- | CABTHER_RS00080 | -
S-Adenosyl-L-methionine hydrolase | H+ + 5-Methylthioadenosine + L-Homoserine => H2O + S-Adenosyl-L-methionine | cytosol | 3.3.1.2 | - | -
Spermidine synthase | S-Adenosyl-L-methionine + Putrescine => CO2 + 5-Methylthioadenosine + Spermidine | cytosol | - | - | -